One subsystem of output_orthofinder_from_HS (PaulineGHG/aucomana), a genome-scale metabolic model of an organism or community that the file does not name: 3 reactions and 3 genes.

1. dethiobiotin synthase
   (7R,8S)-diaminononanoate + CO2 + ATP => dethiobiotin + phosphate + ADP + 3 H+  (cytosol)
   Genes: (EC042_1741) or (EC042_0861)

2. biotin synthase
   S-adenosyl-L-methionine + a sulfurated + dethiobiotin + 2 a reduced [2Fe-2S] ferredoxin + H+ => an unsulfurated + 4,5-secobiotin + 5'-deoxyadenosine + L-methionine + 2 an oxidized [2Fe-2S] ferredoxin  (cytosol)
   Genes: EC042_0858

3. biotin synthase
   S-adenosyl-L-methionine + 4,5-secobiotin => biotin + 5'-deoxyadenosine + L-methionine + H+  (cytosol)
   Genes: EC042_0858

Genes: EC042_1741, EC042_0861, EC042_0858

Subsystem: biotin biosynthesis from 8-amino-7-oxononanoate II